Organism: Saccharomyces cerevisiae S288C

## Reactions catalysed
CL(12:0/14:0/14:0/24:1(9Z)) + Water => Dodecanoic acid + MLCL(0:0/14:0/14:0/24:1(9Z))
CL(12:0/14:0/14:0/26:0) + Water => Dodecanoic acid + MLCL(0:0/14:0/14:0/26:0)
CL(12:0/14:0/14:0/26:1(11Z)) + Water => Dodecanoic acid + MLCL(0:0/14:0/14:0/26:1(11Z))
CL(12:0/14:0/14:0/26:1(9Z)) + Water => Dodecanoic acid + MLCL(0:0/14:0/14:0/26:1(9Z))
CL(12:0/14:0/14:0/28:0) + Water => Dodecanoic acid + MLCL(0:0/14:0/14:0/28:0)
CL(12:0/14:0/14:0/28:1(11Z)) + Water => Dodecanoic acid + MLCL(0:0/14:0/14:0/28:1(11Z))
CL(12:0/14:0/14:0/28:1(9Z)) + Water => Dodecanoic acid + MLCL(0:0/14:0/14:0/28:1(9Z))
CL(12:0/14:0/14:0/30:0) + Water => Dodecanoic acid + MLCL(0:0/14:0/14:0/30:0)
CL(12:0/14:0/14:1(11Z)/20:0) + Water => Dodecanoic acid + MLCL(0:0/14:0/14:1(11Z)/20:0)
CL(12:0/14:0/14:1(11Z)/20:1(11Z)) + Water => Dodecanoic acid + MLCL(0:0/14:0/14:1(11Z)/20:1(11Z))
CL(12:0/14:0/14:1(11Z)/20:1(13Z)) + Water => Dodecanoic acid + MLCL(0:0/14:0/14:1(11Z)/20:1(13Z))
CL(12:0/14:0/14:1(11Z)/22:0) + Water => Dodecanoic acid + MLCL(0:0/14:0/14:1(11Z)/22:0)
CL(12:0/14:0/14:1(11Z)/22:1(11Z)) + Water => Dodecanoic acid + MLCL(0:0/14:0/14:1(11Z)/22:1(11Z))
CL(12:0/14:0/14:1(11Z)/22:1(9Z)) + Water => Dodecanoic acid + MLCL(0:0/14:0/14:1(11Z)/22:1(9Z))
CL(12:0/14:0/14:1(11Z)/24:0) + Water => Dodecanoic acid + MLCL(0:0/14:0/14:1(11Z)/24:0)
CL(12:0/14:0/14:1(11Z)/24:1(11Z)) + Water => Dodecanoic acid + MLCL(0:0/14:0/14:1(11Z)/24:1(11Z))
CL(12:0/14:0/14:1(11Z)/24:1(9Z)) + Water => Dodecanoic acid + MLCL(0:0/14:0/14:1(11Z)/24:1(9Z))
CL(12:0/14:0/14:1(11Z)/26:0) + Water => Dodecanoic acid + MLCL(0:0/14:0/14:1(11Z)/26:0)
CL(12:0/14:0/14:1(11Z)/26:1(11Z)) + Water => Dodecanoic acid + MLCL(0:0/14:0/14:1(11Z)/26:1(11Z))
CL(12:0/14:0/14:1(11Z)/26:1(9Z)) + Water => Dodecanoic acid + MLCL(0:0/14:0/14:1(11Z)/26:1(9Z))
CL(12:0/14:0/14:1(11Z)/28:0) + Water => Dodecanoic acid + MLCL(0:0/14:0/14:1(11Z)/28:0)
CL(12:0/14:0/14:1(11Z)/28:1(11Z)) + Water => Dodecanoic acid + MLCL(0:0/14:0/14:1(11Z)/28:1(11Z))
CL(12:0/14:0/14:1(11Z)/28:1(9Z)) + Water => Dodecanoic acid + MLCL(0:0/14:0/14:1(11Z)/28:1(9Z))
CL(12:0/14:0/14:1(11Z)/30:0) + Water => Dodecanoic acid + MLCL(0:0/14:0/14:1(11Z)/30:0)
CL(12:0/14:0/14:1(9Z)/20:0) + Water => Dodecanoic acid + MLCL(0:0/14:0/14:1(9Z)/20:0)
CL(12:0/14:0/14:1(9Z)/20:1(11Z)) + Water => Dodecanoic acid + MLCL(0:0/14:0/14:1(9Z)/20:1(11Z))
CL(12:0/14:0/14:1(9Z)/20:1(13Z)) + Water => Dodecanoic acid + MLCL(0:0/14:0/14:1(9Z)/20:1(13Z))
CL(12:0/14:0/14:1(9Z)/22:0) + Water => Dodecanoic acid + MLCL(0:0/14:0/14:1(9Z)/22:0)
CL(12:0/14:0/14:1(9Z)/22:1(11Z)) + Water => Dodecanoic acid + MLCL(0:0/14:0/14:1(9Z)/22:1(11Z))
CL(12:0/14:0/14:1(9Z)/22:1(9Z)) + Water => Dodecanoic acid + MLCL(0:0/14:0/14:1(9Z)/22:1(9Z))
CL(12:0/14:0/14:1(9Z)/24:0) + Water => Dodecanoic acid + MLCL(0:0/14:0/14:1(9Z)/24:0)
CL(12:0/14:0/14:1(9Z)/24:1(11Z)) + Water => Dodecanoic acid + MLCL(0:0/14:0/14:1(9Z)/24:1(11Z))
CL(12:0/14:0/14:1(9Z)/24:1(9Z)) + Water => Dodecanoic acid + MLCL(0:0/14:0/14:1(9Z)/24:1(9Z))
CL(12:0/14:0/14:1(9Z)/26:0) + Water => Dodecanoic acid + MLCL(0:0/14:0/14:1(9Z)/26:0)
CL(12:0/14:0/14:1(9Z)/26:1(11Z)) + Water => Dodecanoic acid + MLCL(0:0/14:0/14:1(9Z)/26:1(11Z))
CL(12:0/14:0/14:1(9Z)/26:1(9Z)) + Water => Dodecanoic acid + MLCL(0:0/14:0/14:1(9Z)/26:1(9Z))
CL(12:0/14:0/14:1(9Z)/28:0) + Water => Dodecanoic acid + MLCL(0:0/14:0/14:1(9Z)/28:0)
CL(12:0/14:0/14:1(9Z)/28:1(11Z)) + Water => Dodecanoic acid + MLCL(0:0/14:0/14:1(9Z)/28:1(11Z))
CL(12:0/14:0/14:1(9Z)/28:1(9Z)) + Water => Dodecanoic acid + MLCL(0:0/14:0/14:1(9Z)/28:1(9Z))
CL(12:0/14:0/14:1(9Z)/30:0) + Water => Dodecanoic acid + MLCL(0:0/14:0/14:1(9Z)/30:0)
CL(12:0/14:0/15:0/23:1(11Z)) + Water => Dodecanoic acid + MLCL(0:0/14:0/15:0/23:1(11Z))
CL(12:0/14:0/15:0/23:1(9Z)) + Water => Dodecanoic acid + MLCL(0:0/14:0/15:0/23:1(9Z))
CL(12:0/14:0/15:0/25:0) + Water => Dodecanoic acid + MLCL(0:0/14:0/15:0/25:0)
CL(12:0/14:0/15:0/25:1(11Z)) + Water => Dodecanoic acid + MLCL(0:0/14:0/15:0/25:1(11Z))
CL(12:0/14:0/15:0/25:1(9Z)) + Water => Dodecanoic acid + MLCL(0:0/14:0/15:0/25:1(9Z))
CL(12:0/14:0/15:0/27:0) + Water => Dodecanoic acid + MLCL(0:0/14:0/15:0/27:0)
CL(12:0/14:0/15:0/27:1(11Z)) + Water => Dodecanoic acid + MLCL(0:0/14:0/15:0/27:1(11Z))
CL(12:0/14:0/15:0/27:1(9Z)) + Water => Dodecanoic acid + MLCL(0:0/14:0/15:0/27:1(9Z))
CL(12:0/14:0/15:0/29:0) + Water => Dodecanoic acid + MLCL(0:0/14:0/15:0/29:0)
CL(12:0/14:0/15:1(11Z)/23:1(11Z)) + Water => Dodecanoic acid + MLCL(0:0/14:0/15:1(11Z)/23:1(11Z))
CL(12:0/14:0/15:1(11Z)/23:1(9Z)) + Water => Dodecanoic acid + MLCL(0:0/14:0/15:1(11Z)/23:1(9Z))
CL(12:0/14:0/15:1(11Z)/25:0) + Water => Dodecanoic acid + MLCL(0:0/14:0/15:1(11Z)/25:0)
CL(12:0/14:0/15:1(11Z)/25:1(11Z)) + Water => Dodecanoic acid + MLCL(0:0/14:0/15:1(11Z)/25:1(11Z))
CL(12:0/14:0/15:1(11Z)/25:1(9Z)) + Water => Dodecanoic acid + MLCL(0:0/14:0/15:1(11Z)/25:1(9Z))
CL(12:0/14:0/15:1(11Z)/27:0) + Water => Dodecanoic acid + MLCL(0:0/14:0/15:1(11Z)/27:0)
CL(12:0/14:0/15:1(11Z)/27:1(11Z)) + Water => Dodecanoic acid + MLCL(0:0/14:0/15:1(11Z)/27:1(11Z))
CL(12:0/14:0/15:1(11Z)/27:1(9Z)) + Water => Dodecanoic acid + MLCL(0:0/14:0/15:1(11Z)/27:1(9Z))
CL(12:0/14:0/15:1(11Z)/29:0) + Water => Dodecanoic acid + MLCL(0:0/14:0/15:1(11Z)/29:0)
CL(12:0/14:0/15:1(9Z)/23:1(11Z)) + Water => Dodecanoic acid + MLCL(0:0/14:0/15:1(9Z)/23:1(11Z))
CL(12:0/14:0/15:1(9Z)/23:1(9Z)) + Water => Dodecanoic acid + MLCL(0:0/14:0/15:1(9Z)/23:1(9Z))
CL(12:0/14:0/15:1(9Z)/25:0) + Water => Dodecanoic acid + MLCL(0:0/14:0/15:1(9Z)/25:0)
CL(12:0/14:0/15:1(9Z)/25:1(11Z)) + Water => Dodecanoic acid + MLCL(0:0/14:0/15:1(9Z)/25:1(11Z))
CL(12:0/14:0/15:1(9Z)/25:1(9Z)) + Water => Dodecanoic acid + MLCL(0:0/14:0/15:1(9Z)/25:1(9Z))
CL(12:0/14:0/15:1(9Z)/27:0) + Water => Dodecanoic acid + MLCL(0:0/14:0/15:1(9Z)/27:0)
CL(12:0/14:0/15:1(9Z)/27:1(11Z)) + Water => Dodecanoic acid + MLCL(0:0/14:0/15:1(9Z)/27:1(11Z))
CL(12:0/14:0/15:1(9Z)/27:1(9Z)) + Water => Dodecanoic acid + MLCL(0:0/14:0/15:1(9Z)/27:1(9Z))
CL(12:0/14:0/15:1(9Z)/29:0) + Water => Dodecanoic acid + MLCL(0:0/14:0/15:1(9Z)/29:0)
CL(12:0/14:0/16:0/16:0) + Water => Dodecanoic acid + MLCL(0:0/14:0/16:0/16:0)
CL(12:0/14:0/16:0/18:0) + Water => Dodecanoic acid + MLCL(0:0/14:0/16:0/18:0)
CL(12:0/14:0/16:0/18:1(11Z)) + Water => Dodecanoic acid + MLCL(0:0/14:0/16:0/18:1(11Z))
CL(12:0/14:0/16:0/18:1(9Z)) + Water => Dodecanoic acid + MLCL(0:0/14:0/16:0/18:1(9Z))
CL(12:0/14:0/16:0/20:0) + Water => Dodecanoic acid + MLCL(0:0/14:0/16:0/20:0)
CL(12:0/14:0/16:0/20:1(11Z)) + Water => Dodecanoic acid + MLCL(0:0/14:0/16:0/20:1(11Z))
CL(12:0/14:0/16:0/20:1(13Z)) + Water => Dodecanoic acid + MLCL(0:0/14:0/16:0/20:1(13Z))
CL(12:0/14:0/16:0/22:0) + Water => Dodecanoic acid + MLCL(0:0/14:0/16:0/22:0)
CL(12:0/14:0/16:0/22:1(11Z)) + Water => Dodecanoic acid + MLCL(0:0/14:0/16:0/22:1(11Z))
CL(12:0/14:0/16:0/22:1(9Z)) + Water => Dodecanoic acid + MLCL(0:0/14:0/16:0/22:1(9Z))
CL(12:0/14:0/16:0/24:0) + Water => Dodecanoic acid + MLCL(0:0/14:0/16:0/24:0)
CL(12:0/14:0/16:0/24:1(11Z)) + Water => Dodecanoic acid + MLCL(0:0/14:0/16:0/24:1(11Z))
CL(12:0/14:0/16:0/24:1(9Z)) + Water => Dodecanoic acid + MLCL(0:0/14:0/16:0/24:1(9Z))
CL(12:0/14:0/16:0/26:0) + Water => Dodecanoic acid + MLCL(0:0/14:0/16:0/26:0)
CL(12:0/14:0/16:0/26:1(11Z)) + Water => Dodecanoic acid + MLCL(0:0/14:0/16:0/26:1(11Z))
CL(12:0/14:0/16:0/26:1(9Z)) + Water => Dodecanoic acid + MLCL(0:0/14:0/16:0/26:1(9Z))
CL(12:0/14:0/16:0/28:0) + Water => Dodecanoic acid + MLCL(0:0/14:0/16:0/28:0)
CL(12:0/14:0/16:0/28:1(11Z)) + Water => Dodecanoic acid + MLCL(0:0/14:0/16:0/28:1(11Z))
CL(12:0/14:0/16:0/28:1(9Z)) + Water => Dodecanoic acid + MLCL(0:0/14:0/16:0/28:1(9Z))
CL(12:0/14:0/16:0/30:0) + Water => Dodecanoic acid + MLCL(0:0/14:0/16:0/30:0)
CL(12:0/14:0/16:1(11Z)/18:0) + Water => Dodecanoic acid + MLCL(0:0/14:0/16:1(11Z)/18:0)
CL(12:0/14:0/16:1(11Z)/18:1(11Z)) + Water => Dodecanoic acid + MLCL(0:0/14:0/16:1(11Z)/18:1(11Z))
CL(12:0/14:0/16:1(11Z)/18:1(9Z)) + Water => Dodecanoic acid + MLCL(0:0/14:0/16:1(11Z)/18:1(9Z))
CL(12:0/14:0/16:1(11Z)/20:0) + Water => Dodecanoic acid + MLCL(0:0/14:0/16:1(11Z)/20:0)
CL(12:0/14:0/16:1(11Z)/20:1(11Z)) + Water => Dodecanoic acid + MLCL(0:0/14:0/16:1(11Z)/20:1(11Z))
CL(12:0/14:0/16:1(11Z)/20:1(13Z)) + Water => Dodecanoic acid + MLCL(0:0/14:0/16:1(11Z)/20:1(13Z))
CL(12:0/14:0/16:1(11Z)/22:0) + Water => Dodecanoic acid + MLCL(0:0/14:0/16:1(11Z)/22:0)
CL(12:0/14:0/16:1(11Z)/22:1(11Z)) + Water => Dodecanoic acid + MLCL(0:0/14:0/16:1(11Z)/22:1(11Z))
CL(12:0/14:0/16:1(11Z)/22:1(9Z)) + Water => Dodecanoic acid + MLCL(0:0/14:0/16:1(11Z)/22:1(9Z))
CL(12:0/14:0/16:1(11Z)/24:0) + Water => Dodecanoic acid + MLCL(0:0/14:0/16:1(11Z)/24:0)
CL(12:0/14:0/16:1(11Z)/24:1(11Z)) + Water => Dodecanoic acid + MLCL(0:0/14:0/16:1(11Z)/24:1(11Z))
CL(12:0/14:0/16:1(11Z)/24:1(9Z)) + Water => Dodecanoic acid + MLCL(0:0/14:0/16:1(11Z)/24:1(9Z))
CL(12:0/14:0/16:1(11Z)/26:0) + Water => Dodecanoic acid + MLCL(0:0/14:0/16:1(11Z)/26:0)
CL(12:0/14:0/16:1(11Z)/26:1(11Z)) + Water => Dodecanoic acid + MLCL(0:0/14:0/16:1(11Z)/26:1(11Z))
CL(12:0/14:0/16:1(11Z)/26:1(9Z)) + Water => Dodecanoic acid + MLCL(0:0/14:0/16:1(11Z)/26:1(9Z))
CL(12:0/14:0/16:1(11Z)/28:0) + Water => Dodecanoic acid + MLCL(0:0/14:0/16:1(11Z)/28:0)
CL(12:0/14:0/16:1(11Z)/28:1(11Z)) + Water => Dodecanoic acid + MLCL(0:0/14:0/16:1(11Z)/28:1(11Z))
CL(12:0/14:0/16:1(11Z)/28:1(9Z)) + Water => Dodecanoic acid + MLCL(0:0/14:0/16:1(11Z)/28:1(9Z))
CL(12:0/14:0/16:1(11Z)/30:0) + Water => Dodecanoic acid + MLCL(0:0/14:0/16:1(11Z)/30:0)
CL(12:0/14:0/16:1(9Z)/18:0) + Water => Dodecanoic acid + MLCL(0:0/14:0/16:1(9Z)/18:0)
CL(12:0/14:0/16:1(9Z)/18:1(11Z)) + Water => Dodecanoic acid + MLCL(0:0/14:0/16:1(9Z)/18:1(11Z))
CL(12:0/14:0/16:1(9Z)/18:1(9Z)) + Water => Dodecanoic acid + MLCL(0:0/14:0/16:1(9Z)/18:1(9Z))
CL(12:0/14:0/16:1(9Z)/20:0) + Water => Dodecanoic acid + MLCL(0:0/14:0/16:1(9Z)/20:0)
CL(12:0/14:0/16:1(9Z)/20:1(11Z)) + Water => Dodecanoic acid + MLCL(0:0/14:0/16:1(9Z)/20:1(11Z))
CL(12:0/14:0/16:1(9Z)/20:1(13Z)) + Water => Dodecanoic acid + MLCL(0:0/14:0/16:1(9Z)/20:1(13Z))
CL(12:0/14:0/16:1(9Z)/22:0) + Water => Dodecanoic acid + MLCL(0:0/14:0/16:1(9Z)/22:0)
CL(12:0/14:0/16:1(9Z)/22:1(11Z)) + Water => Dodecanoic acid + MLCL(0:0/14:0/16:1(9Z)/22:1(11Z))
CL(12:0/14:0/16:1(9Z)/22:1(9Z)) + Water => Dodecanoic acid + MLCL(0:0/14:0/16:1(9Z)/22:1(9Z))
CL(12:0/14:0/16:1(9Z)/24:0) + Water => Dodecanoic acid + MLCL(0:0/14:0/16:1(9Z)/24:0)
CL(12:0/14:0/16:1(9Z)/24:1(11Z)) + Water => Dodecanoic acid + MLCL(0:0/14:0/16:1(9Z)/24:1(11Z))
CL(12:0/14:0/16:1(9Z)/24:1(9Z)) + Water => Dodecanoic acid + MLCL(0:0/14:0/16:1(9Z)/24:1(9Z))
CL(12:0/14:0/16:1(9Z)/26:0) + Water => Dodecanoic acid + MLCL(0:0/14:0/16:1(9Z)/26:0)
CL(12:0/14:0/16:1(9Z)/26:1(11Z)) + Water => Dodecanoic acid + MLCL(0:0/14:0/16:1(9Z)/26:1(11Z))
CL(12:0/14:0/16:1(9Z)/26:1(9Z)) + Water => Dodecanoic acid + MLCL(0:0/14:0/16:1(9Z)/26:1(9Z))
CL(12:0/14:0/16:1(9Z)/28:0) + Water => Dodecanoic acid + MLCL(0:0/14:0/16:1(9Z)/28:0)
CL(12:0/14:0/16:1(9Z)/28:1(11Z)) + Water => Dodecanoic acid + MLCL(0:0/14:0/16:1(9Z)/28:1(11Z))
CL(12:0/14:0/16:1(9Z)/28:1(9Z)) + Water => Dodecanoic acid + MLCL(0:0/14:0/16:1(9Z)/28:1(9Z))
CL(12:0/14:0/16:1(9Z)/30:0) + Water => Dodecanoic acid + MLCL(0:0/14:0/16:1(9Z)/30:0)
CL(12:0/14:0/18:0/18:0) + Water => Dodecanoic acid + MLCL(0:0/14:0/18:0/18:0)
CL(12:0/14:0/18:0/18:1(11Z)) + Water => Dodecanoic acid + MLCL(0:0/14:0/18:0/18:1(11Z))
CL(12:0/14:0/18:0/18:1(9Z)) + Water => Dodecanoic acid + MLCL(0:0/14:0/18:0/18:1(9Z))
CL(12:0/14:0/18:0/20:0) + Water => Dodecanoic acid + MLCL(0:0/14:0/18:0/20:0)
CL(12:0/14:0/18:0/20:1(11Z)) + Water => Dodecanoic acid + MLCL(0:0/14:0/18:0/20:1(11Z))
CL(12:0/14:0/18:0/20:1(13Z)) + Water => Dodecanoic acid + MLCL(0:0/14:0/18:0/20:1(13Z))
CL(12:0/14:0/18:0/22:0) + Water => Dodecanoic acid + MLCL(0:0/14:0/18:0/22:0)
CL(12:0/14:0/18:0/22:1(11Z)) + Water => Dodecanoic acid + MLCL(0:0/14:0/18:0/22:1(11Z))
CL(12:0/14:0/18:0/22:1(9Z)) + Water => Dodecanoic acid + MLCL(0:0/14:0/18:0/22:1(9Z))
CL(12:0/14:0/18:0/24:0) + Water => Dodecanoic acid + MLCL(0:0/14:0/18:0/24:0)
CL(12:0/14:0/18:0/24:1(11Z)) + Water => Dodecanoic acid + MLCL(0:0/14:0/18:0/24:1(11Z))
CL(12:0/14:0/18:0/24:1(9Z)) + Water => Dodecanoic acid + MLCL(0:0/14:0/18:0/24:1(9Z))
CL(12:0/14:0/18:0/26:0) + Water => Dodecanoic acid + MLCL(0:0/14:0/18:0/26:0)
CL(12:0/14:0/18:0/26:1(11Z)) + Water => Dodecanoic acid + MLCL(0:0/14:0/18:0/26:1(11Z))
CL(12:0/14:0/18:0/26:1(9Z)) + Water => Dodecanoic acid + MLCL(0:0/14:0/18:0/26:1(9Z))
CL(12:0/14:0/18:0/28:0) + Water => Dodecanoic acid + MLCL(0:0/14:0/18:0/28:0)
CL(12:0/14:0/18:0/28:1(11Z)) + Water => Dodecanoic acid + MLCL(0:0/14:0/18:0/28:1(11Z))
CL(12:0/14:0/18:0/28:1(9Z)) + Water => Dodecanoic acid + MLCL(0:0/14:0/18:0/28:1(9Z))
CL(12:0/14:0/18:1(11Z)/18:1(11Z)) + Water => Dodecanoic acid + MLCL(0:0/14:0/18:1(11Z)/18:1(11Z))
CL(12:0/14:0/18:1(11Z)/18:1(9Z)) + Water => Dodecanoic acid + MLCL(0:0/14:0/18:1(11Z)/18:1(9Z))
CL(12:0/14:0/18:1(11Z)/20:0) + Water => Dodecanoic acid + MLCL(0:0/14:0/18:1(11Z)/20:0)
CL(12:0/14:0/18:1(11Z)/20:1(11Z)) + Water => Dodecanoic acid + MLCL(0:0/14:0/18:1(11Z)/20:1(11Z))
CL(12:0/14:0/18:1(11Z)/20:1(13Z)) + Water => Dodecanoic acid + MLCL(0:0/14:0/18:1(11Z)/20:1(13Z))
CL(12:0/14:0/18:1(11Z)/22:0) + Water => Dodecanoic acid + MLCL(0:0/14:0/18:1(11Z)/22:0)
CL(12:0/14:0/18:1(11Z)/22:1(11Z)) + Water => Dodecanoic acid + MLCL(0:0/14:0/18:1(11Z)/22:1(11Z))
CL(12:0/14:0/18:1(11Z)/22:1(9Z)) + Water => Dodecanoic acid + MLCL(0:0/14:0/18:1(11Z)/22:1(9Z))
CL(12:0/14:0/18:1(11Z)/24:0) + Water => Dodecanoic acid + MLCL(0:0/14:0/18:1(11Z)/24:0)
CL(12:0/14:0/18:1(11Z)/24:1(11Z)) + Water => Dodecanoic acid + MLCL(0:0/14:0/18:1(11Z)/24:1(11Z))
CL(12:0/14:0/18:1(11Z)/24:1(9Z)) + Water => Dodecanoic acid + MLCL(0:0/14:0/18:1(11Z)/24:1(9Z))
CL(12:0/14:0/18:1(11Z)/26:0) + Water => Dodecanoic acid + MLCL(0:0/14:0/18:1(11Z)/26:0)
CL(12:0/14:0/18:1(11Z)/26:1(11Z)) + Water => Dodecanoic acid + MLCL(0:0/14:0/18:1(11Z)/26:1(11Z))
CL(12:0/14:0/18:1(11Z)/26:1(9Z)) + Water => Dodecanoic acid + MLCL(0:0/14:0/18:1(11Z)/26:1(9Z))
CL(12:0/14:0/18:1(11Z)/28:0) + Water => Dodecanoic acid + MLCL(0:0/14:0/18:1(11Z)/28:0)
CL(12:0/14:0/18:1(11Z)/28:1(11Z)) + Water => Dodecanoic acid + MLCL(0:0/14:0/18:1(11Z)/28:1(11Z))
CL(12:0/14:0/18:1(11Z)/28:1(9Z)) + Water => Dodecanoic acid + MLCL(0:0/14:0/18:1(11Z)/28:1(9Z))
CL(12:0/14:0/18:1(9Z)/18:1(11Z)) + Water => Dodecanoic acid + MLCL(0:0/14:0/18:1(9Z)/18:1(11Z))
CL(12:0/14:0/18:1(9Z)/18:1(9Z)) + Water => Dodecanoic acid + MLCL(0:0/14:0/18:1(9Z)/18:1(9Z))
CL(12:0/14:0/18:1(9Z)/20:0) + Water => Dodecanoic acid + MLCL(0:0/14:0/18:1(9Z)/20:0)
CL(12:0/14:0/18:1(9Z)/20:1(11Z)) + Water => Dodecanoic acid + MLCL(0:0/14:0/18:1(9Z)/20:1(11Z))
CL(12:0/14:0/18:1(9Z)/20:1(13Z)) + Water => Dodecanoic acid + MLCL(0:0/14:0/18:1(9Z)/20:1(13Z))
CL(12:0/14:0/18:1(9Z)/22:0) + Water => Dodecanoic acid + MLCL(0:0/14:0/18:1(9Z)/22:0)
CL(12:0/14:0/18:1(9Z)/22:1(11Z)) + Water => Dodecanoic acid + MLCL(0:0/14:0/18:1(9Z)/22:1(11Z))
CL(12:0/14:0/18:1(9Z)/22:1(9Z)) + Water => Dodecanoic acid + MLCL(0:0/14:0/18:1(9Z)/22:1(9Z))
CL(12:0/14:0/18:1(9Z)/24:0) + Water => Dodecanoic acid + MLCL(0:0/14:0/18:1(9Z)/24:0)
CL(12:0/14:0/18:1(9Z)/24:1(11Z)) + Water => Dodecanoic acid + MLCL(0:0/14:0/18:1(9Z)/24:1(11Z))
CL(12:0/14:0/18:1(9Z)/24:1(9Z)) + Water => Dodecanoic acid + MLCL(0:0/14:0/18:1(9Z)/24:1(9Z))
CL(12:0/14:0/18:1(9Z)/26:0) + Water => Dodecanoic acid + MLCL(0:0/14:0/18:1(9Z)/26:0)
CL(12:0/14:0/18:1(9Z)/26:1(11Z)) + Water => Dodecanoic acid + MLCL(0:0/14:0/18:1(9Z)/26:1(11Z))
CL(12:0/14:0/18:1(9Z)/26:1(9Z)) + Water => Dodecanoic acid + MLCL(0:0/14:0/18:1(9Z)/26:1(9Z))
CL(12:0/14:0/18:1(9Z)/28:0) + Water => Dodecanoic acid + MLCL(0:0/14:0/18:1(9Z)/28:0)
CL(12:0/14:0/18:1(9Z)/28:1(11Z)) + Water => Dodecanoic acid + MLCL(0:0/14:0/18:1(9Z)/28:1(11Z))
CL(12:0/14:0/18:1(9Z)/28:1(9Z)) + Water => Dodecanoic acid + MLCL(0:0/14:0/18:1(9Z)/28:1(9Z))
CL(12:0/14:0/20:0/20:0) + Water => Dodecanoic acid + MLCL(0:0/14:0/20:0/20:0)
CL(12:0/14:0/20:0/20:1(11Z)) + Water => Dodecanoic acid + MLCL(0:0/14:0/20:0/20:1(11Z))
CL(12:0/14:0/20:0/20:1(13Z)) + Water => Dodecanoic acid + MLCL(0:0/14:0/20:0/20:1(13Z))
CL(12:0/14:0/20:0/22:0) + Water => Dodecanoic acid + MLCL(0:0/14:0/20:0/22:0)
CL(12:0/14:0/20:0/22:1(11Z)) + Water => Dodecanoic acid + MLCL(0:0/14:0/20:0/22:1(11Z))
CL(12:0/14:0/20:0/22:1(9Z)) + Water => Dodecanoic acid + MLCL(0:0/14:0/20:0/22:1(9Z))
CL(12:0/14:0/20:0/24:0) + Water => Dodecanoic acid + MLCL(0:0/14:0/20:0/24:0)
CL(12:0/14:0/20:0/24:1(11Z)) + Water => Dodecanoic acid + MLCL(0:0/14:0/20:0/24:1(11Z))
CL(12:0/14:0/20:0/24:1(9Z)) + Water => Dodecanoic acid + MLCL(0:0/14:0/20:0/24:1(9Z))
CL(12:0/14:0/20:0/26:0) + Water => Dodecanoic acid + MLCL(0:0/14:0/20:0/26:0)
CL(12:0/14:0/20:0/26:1(11Z)) + Water => Dodecanoic acid + MLCL(0:0/14:0/20:0/26:1(11Z))
CL(12:0/14:0/20:0/26:1(9Z)) + Water => Dodecanoic acid + MLCL(0:0/14:0/20:0/26:1(9Z))
CL(12:0/14:0/20:1(11Z)/20:1(11Z)) + Water => Dodecanoic acid + MLCL(0:0/14:0/20:1(11Z)/20:1(11Z))
CL(12:0/14:0/20:1(11Z)/20:1(13Z)) + Water => Dodecanoic acid + MLCL(0:0/14:0/20:1(11Z)/20:1(13Z))
CL(12:0/14:0/20:1(11Z)/22:0) + Water => Dodecanoic acid + MLCL(0:0/14:0/20:1(11Z)/22:0)
CL(12:0/14:0/20:1(11Z)/22:1(11Z)) + Water => Dodecanoic acid + MLCL(0:0/14:0/20:1(11Z)/22:1(11Z))
CL(12:0/14:0/20:1(11Z)/22:1(9Z)) + Water => Dodecanoic acid + MLCL(0:0/14:0/20:1(11Z)/22:1(9Z))
CL(12:0/14:0/20:1(11Z)/24:0) + Water => Dodecanoic acid + MLCL(0:0/14:0/20:1(11Z)/24:0)
CL(12:0/14:0/20:1(11Z)/24:1(11Z)) + Water => Dodecanoic acid + MLCL(0:0/14:0/20:1(11Z)/24:1(11Z))
CL(12:0/14:0/20:1(11Z)/24:1(9Z)) + Water => Dodecanoic acid + MLCL(0:0/14:0/20:1(11Z)/24:1(9Z))
CL(12:0/14:0/20:1(11Z)/26:0) + Water => Dodecanoic acid + MLCL(0:0/14:0/20:1(11Z)/26:0)
CL(12:0/14:0/20:1(11Z)/26:1(11Z)) + Water => Dodecanoic acid + MLCL(0:0/14:0/20:1(11Z)/26:1(11Z))
CL(12:0/14:0/20:1(11Z)/26:1(9Z)) + Water => Dodecanoic acid + MLCL(0:0/14:0/20:1(11Z)/26:1(9Z))
CL(12:0/14:0/20:1(13Z)/20:1(11Z)) + Water => Dodecanoic acid + MLCL(0:0/14:0/20:1(13Z)/20:1(11Z))
CL(12:0/14:0/20:1(13Z)/20:1(13Z)) + Water => Dodecanoic acid + MLCL(0:0/14:0/20:1(13Z)/20:1(13Z))
CL(12:0/14:0/20:1(13Z)/22:0) + Water => Dodecanoic acid + MLCL(0:0/14:0/20:1(13Z)/22:0)
CL(12:0/14:0/20:1(13Z)/22:1(11Z)) + Water => Dodecanoic acid + MLCL(0:0/14:0/20:1(13Z)/22:1(11Z))
CL(12:0/14:0/20:1(13Z)/22:1(9Z)) + Water => Dodecanoic acid + MLCL(0:0/14:0/20:1(13Z)/22:1(9Z))
CL(12:0/14:0/20:1(13Z)/24:0) + Water => Dodecanoic acid + MLCL(0:0/14:0/20:1(13Z)/24:0)
CL(12:0/14:0/20:1(13Z)/24:1(11Z)) + Water => Dodecanoic acid + MLCL(0:0/14:0/20:1(13Z)/24:1(11Z))
CL(12:0/14:0/20:1(13Z)/24:1(9Z)) + Water => Dodecanoic acid + MLCL(0:0/14:0/20:1(13Z)/24:1(9Z))
CL(12:0/14:0/20:1(13Z)/26:0) + Water => Dodecanoic acid + MLCL(0:0/14:0/20:1(13Z)/26:0)
CL(12:0/14:0/20:1(13Z)/26:1(11Z)) + Water => Dodecanoic acid + MLCL(0:0/14:0/20:1(13Z)/26:1(11Z))
CL(12:0/14:0/20:1(13Z)/26:1(9Z)) + Water => Dodecanoic acid + MLCL(0:0/14:0/20:1(13Z)/26:1(9Z))
CL(12:0/14:0/22:0/22:0) + Water => Dodecanoic acid + MLCL(0:0/14:0/22:0/22:0)
CL(12:0/14:0/22:0/22:1(11Z)) + Water => Dodecanoic acid + MLCL(0:0/14:0/22:0/22:1(11Z))
CL(12:0/14:0/22:0/22:1(9Z)) + Water => Dodecanoic acid + MLCL(0:0/14:0/22:0/22:1(9Z))
CL(12:0/14:0/22:0/24:0) + Water => Dodecanoic acid + MLCL(0:0/14:0/22:0/24:0)
CL(12:0/14:0/22:0/24:1(11Z)) + Water => Dodecanoic acid + MLCL(0:0/14:0/22:0/24:1(11Z))
CL(12:0/14:0/22:0/24:1(9Z)) + Water => Dodecanoic acid + MLCL(0:0/14:0/22:0/24:1(9Z))
CL(12:0/14:0/22:1(11Z)/22:1(11Z)) + Water => Dodecanoic acid + MLCL(0:0/14:0/22:1(11Z)/22:1(11Z))
CL(12:0/14:0/22:1(11Z)/22:1(9Z)) + Water => Dodecanoic acid + MLCL(0:0/14:0/22:1(11Z)/22:1(9Z))
CL(12:0/14:0/22:1(11Z)/24:0) + Water => Dodecanoic acid + MLCL(0:0/14:0/22:1(11Z)/24:0)
CL(12:0/14:0/22:1(11Z)/24:1(11Z)) + Water => Dodecanoic acid + MLCL(0:0/14:0/22:1(11Z)/24:1(11Z))
CL(12:0/14:0/22:1(11Z)/24:1(9Z)) + Water => Dodecanoic acid + MLCL(0:0/14:0/22:1(11Z)/24:1(9Z))
CL(12:0/14:0/22:1(9Z)/22:1(11Z)) + Water => Dodecanoic acid + MLCL(0:0/14:0/22:1(9Z)/22:1(11Z))
CL(12:0/14:0/22:1(9Z)/22:1(9Z)) + Water => Dodecanoic acid + MLCL(0:0/14:0/22:1(9Z)/22:1(9Z))
CL(12:0/14:0/22:1(9Z)/24:0) + Water => Dodecanoic acid + MLCL(0:0/14:0/22:1(9Z)/24:0)
CL(12:0/14:0/22:1(9Z)/24:1(11Z)) + Water => Dodecanoic acid + MLCL(0:0/14:0/22:1(9Z)/24:1(11Z))
CL(12:0/14:0/22:1(9Z)/24:1(9Z)) + Water => Dodecanoic acid + MLCL(0:0/14:0/22:1(9Z)/24:1(9Z))
CL(12:0/14:0/23:1(11Z)/23:1(11Z)) + Water => Dodecanoic acid + MLCL(0:0/14:0/23:1(11Z)/23:1(11Z))
CL(12:0/14:0/23:1(11Z)/23:1(9Z)) + Water => Dodecanoic acid + MLCL(0:0/14:0/23:1(11Z)/23:1(9Z))
CL(12:0/14:0/23:1(9Z)/23:1(11Z)) + Water => Dodecanoic acid + MLCL(0:0/14:0/23:1(9Z)/23:1(11Z))
CL(12:0/14:0/23:1(9Z)/23:1(9Z)) + Water => Dodecanoic acid + MLCL(0:0/14:0/23:1(9Z)/23:1(9Z))
CL(12:0/14:1(11Z)/14:1(11Z)/20:0) + Water => Dodecanoic acid + MLCL(0:0/14:1(11Z)/14:1(11Z)/20:0)
CL(12:0/14:1(11Z)/14:1(11Z)/20:1(11Z)) + Water => Dodecanoic acid + MLCL(0:0/14:1(11Z)/14:1(11Z)/20:1(11Z))
CL(12:0/14:1(11Z)/14:1(11Z)/20:1(13Z)) + Water => Dodecanoic acid + MLCL(0:0/14:1(11Z)/14:1(11Z)/20:1(13Z))
CL(12:0/14:1(11Z)/14:1(11Z)/22:0) + Water => Dodecanoic acid + MLCL(0:0/14:1(11Z)/14:1(11Z)/22:0)
CL(12:0/14:1(11Z)/14:1(11Z)/22:1(11Z)) + Water => Dodecanoic acid + MLCL(0:0/14:1(11Z)/14:1(11Z)/22:1(11Z))
CL(12:0/14:1(11Z)/14:1(11Z)/22:1(9Z)) + Water => Dodecanoic acid + MLCL(0:0/14:1(11Z)/14:1(11Z)/22:1(9Z))
CL(12:0/14:1(11Z)/14:1(11Z)/24:0) + Water => Dodecanoic acid + MLCL(0:0/14:1(11Z)/14:1(11Z)/24:0)
CL(12:0/14:1(11Z)/14:1(11Z)/24:1(11Z)) + Water => Dodecanoic acid + MLCL(0:0/14:1(11Z)/14:1(11Z)/24:1(11Z))
CL(12:0/14:1(11Z)/14:1(11Z)/24:1(9Z)) + Water => Dodecanoic acid + MLCL(0:0/14:1(11Z)/14:1(11Z)/24:1(9Z))
CL(12:0/14:1(11Z)/14:1(11Z)/26:0) + Water => Dodecanoic acid + MLCL(0:0/14:1(11Z)/14:1(11Z)/26:0)
CL(12:0/14:1(11Z)/14:1(11Z)/26:1(11Z)) + Water => Dodecanoic acid + MLCL(0:0/14:1(11Z)/14:1(11Z)/26:1(11Z))
CL(12:0/14:1(11Z)/14:1(11Z)/26:1(9Z)) + Water => Dodecanoic acid + MLCL(0:0/14:1(11Z)/14:1(11Z)/26:1(9Z))
CL(12:0/14:1(11Z)/14:1(11Z)/28:0) + Water => Dodecanoic acid + MLCL(0:0/14:1(11Z)/14:1(11Z)/28:0)
CL(12:0/14:1(11Z)/14:1(11Z)/28:1(11Z)) + Water => Dodecanoic acid + MLCL(0:0/14:1(11Z)/14:1(11Z)/28:1(11Z))
CL(12:0/14:1(11Z)/14:1(11Z)/28:1(9Z)) + Water => Dodecanoic acid + MLCL(0:0/14:1(11Z)/14:1(11Z)/28:1(9Z))
CL(12:0/14:1(11Z)/14:1(11Z)/30:0) + Water => Dodecanoic acid + MLCL(0:0/14:1(11Z)/14:1(11Z)/30:0)
CL(12:0/14:1(11Z)/14:1(9Z)/20:0) + Water => Dodecanoic acid + MLCL(0:0/14:1(11Z)/14:1(9Z)/20:0)
CL(12:0/14:1(11Z)/14:1(9Z)/20:1(11Z)) + Water => Dodecanoic acid + MLCL(0:0/14:1(11Z)/14:1(9Z)/20:1(11Z))
CL(12:0/14:1(11Z)/14:1(9Z)/20:1(13Z)) + Water => Dodecanoic acid + MLCL(0:0/14:1(11Z)/14:1(9Z)/20:1(13Z))
CL(12:0/14:1(11Z)/14:1(9Z)/22:0) + Water => Dodecanoic acid + MLCL(0:0/14:1(11Z)/14:1(9Z)/22:0)
CL(12:0/14:1(11Z)/14:1(9Z)/22:1(11Z)) + Water => Dodecanoic acid + MLCL(0:0/14:1(11Z)/14:1(9Z)/22:1(11Z))
CL(12:0/14:1(11Z)/14:1(9Z)/22:1(9Z)) + Water => Dodecanoic acid + MLCL(0:0/14:1(11Z)/14:1(9Z)/22:1(9Z))
CL(12:0/14:1(11Z)/14:1(9Z)/24:0) + Water => Dodecanoic acid + MLCL(0:0/14:1(11Z)/14:1(9Z)/24:0)
CL(12:0/14:1(11Z)/14:1(9Z)/24:1(11Z)) + Water => Dodecanoic acid + MLCL(0:0/14:1(11Z)/14:1(9Z)/24:1(11Z))
CL(12:0/14:1(11Z)/14:1(9Z)/24:1(9Z)) + Water => Dodecanoic acid + MLCL(0:0/14:1(11Z)/14:1(9Z)/24:1(9Z))
CL(12:0/14:1(11Z)/14:1(9Z)/26:0) + Water => Dodecanoic acid + MLCL(0:0/14:1(11Z)/14:1(9Z)/26:0)
CL(12:0/14:1(11Z)/14:1(9Z)/26:1(11Z)) + Water => Dodecanoic acid + MLCL(0:0/14:1(11Z)/14:1(9Z)/26:1(11Z))
CL(12:0/14:1(11Z)/14:1(9Z)/26:1(9Z)) + Water => Dodecanoic acid + MLCL(0:0/14:1(11Z)/14:1(9Z)/26:1(9Z))
CL(12:0/14:1(11Z)/14:1(9Z)/28:0) + Water => Dodecanoic acid + MLCL(0:0/14:1(11Z)/14:1(9Z)/28:0)
CL(12:0/14:1(11Z)/14:1(9Z)/28:1(11Z)) + Water => Dodecanoic acid + MLCL(0:0/14:1(11Z)/14:1(9Z)/28:1(11Z))

Enzyme or complex: Cardiolipin-specific phospholipase (Cardiolipin-specific deacylase 1, mitochondrial, CLD1, UniProt P53264) (part 11 of 37)